One subsystem of Escherichia coli str. K-12 substr. MG1655 (macsbio/efmviz), a genome-scale metabolic model of Escherichia coli: 10 reactions and 11 genes.

reaction | equation | compartment | EC | gene rule | PMID
Alanine racemase | L-Alanine <-> D-Alanine | cytosol | 5.1.1.1 | alr [b4053] or dadX [b1190] | -
D-Amino acid dehydrogenase | D-Alanine + FAD + H2O -> FADH2 + Ammonium + Pyruvate | cytosol | 1.4.99.1 | dadA [b1189] | -
L-alanine transaminase | 2-Oxoglutarate + L-Alanine <-> L-Glutamate + Pyruvate | cytosol | 2.6.1.2 | - | -
Aspartate transaminase | 2-Oxoglutarate + L-Aspartate <-> L-Glutamate + Oxaloacetate | cytosol | 2.6.1.1 | aspC [b0928] | -
L-asparaginase | L-Asparagine + H2O -> L-Aspartate + Ammonium | periplasm | 3.5.1.1, 3.5.1.38, 3.5.5.4 | ansB [b2957] | -
Valine-pyruvate aminotransferase | 3-Methyl-2-oxobutanoate + L-Alanine -> Pyruvate + L-Valine | cytosol | 2.6.1.66 | avtA [b3572] | -
L-asparaginase | L-Asparagine + H2O -> L-Aspartate + Ammonium | cytosol | 3.5.1.1, 3.5.1.38, 3.5.5.4 | iaaA [b0828] or ansA [b1767] | -
Asparagine synthase (glutamine-hydrolysing) | L-Aspartate + ATP + L-Glutamine + H2O -> AMP + L-Asparagine + L-Glutamate + H+ + Diphosphate | cytosol | 6.3.5.4 | asnB [b0674] | -
Asparagine synthetase | L-Aspartate + ATP + Ammonium -> AMP + L-Asparagine + H+ + Diphosphate | cytosol | 6.3.1.1, 6.3.5.4 | asnA [b3744] | -
L-aspartase | L-Aspartate -> Fumarate + Ammonium | cytosol | 4.3.1.1 | aspA [b4139] | -

Genes: alr, dadX, iaaA, ansA, ansB, asnB, asnA, aspA, aspC, dadA, avtA

Subsystem: Alanine and Aspartate Metabolism